MGYG000317366.gff (ParkinsonLab/ChickenGIT_modeling): L-tryptophan degradation V (side chain pathway)
Organism: an organism or community that the file does not name
22 reactions and 2 genes.

1. Ethanol:NAD+ oxidoreductase, EC 1.1.1.1
   NAD + Ethanol ⇌ H+ + Acetaldehyde + NADH  (cytosol)
   Genes: MGYG000317366_1_59400_56821
   KEGG R00754; MetaNetX MNXR95725

2. Acetaldehyde:NAD+ oxidoreductase, EC 1.2.1.3, 1.1.1.70
   H2O + NAD + Acetaldehyde → 2 H+ + NADH + Acetate  (cytosol)
   Genes: MGYG000317366_1_59400_56821
   KEGG R00710; MetaNetX MNXR95749

3. 3-aminopropanal:NAD+ oxidoreductase, EC 1.2.1.3, 1.1.1.70
   2 H+ + NADH + beta-Alanine ⇌ H2O + NAD + 3-Aminopropanal  (cytosol)
   Genes: MGYG000317366_1_59400_56821
   KEGG R00904; MetaNetX MNXR95748

4. Glycerol:NAD+ oxidoreductase, EC 1.1.1.1
   NAD + Glycerol ⇌ H+ + NADH + D-Glyceraldehyde  (cytosol)
   Genes: MGYG000317366_1_59400_56821
   KEGG R01036; MetaNetX MNXR95709

5. Retinol:NAD+ oxidoreductase, EC 1.1.1.1
   NAD + Retinol ⇌ H+ + NADH + Retinal  (cytosol)
   Genes: MGYG000317366_1_59400_56821
   KEGG R02124; MetaNetX MNXR103439

6. Propane-1,3-diol:NAD+ 1-oxidoreductase, EC 1.1.1.1
   H+ + NADH + Propanal ⇌ NAD + Optal  (cytosol)
   Genes: MGYG000317366_16_36252_35131 or MGYG000317366_1_59400_56821
   KEGG R02377; MetaNetX MNXR95727

7. Phenylethylalcohol:NAD+ oxidoreductase, EC 1.1.1.1
   NAD + 2-phenylethanol ⇌ H+ + NADH + alpha-Tolualdehyde  (cytosol)
   Genes: MGYG000317366_1_59400_56821
   KEGG R02611; MetaNetX MNXR95722

8. 3,4-Dihydroxyphenylacetaldehyde:NAD+ oxidoreductase, EC 1.2.1.3, 1.1.1.70
   H2O + NAD + Protocatechuatealdehyde ⇌ 2 H+ + NADH + Homoprotocatechuate  (cytosol)
   Genes: MGYG000317366_1_59400_56821
   KEGG R03300; MetaNetX MNXR94831

9. 4-Hydroxyphenylethanol:NAD+ oxidoreductase, EC 1.1.1.1
   NAD + Tyrosol ⇌ H+ + NADH + 4-Hydroxyphenylacetaldehyde  (cytosol)
   Genes: MGYG000317366_1_59400_56821
   KEGG R04304; MetaNetX MNXR108795

10. rxn03282, EC 1.1.1.1
   NAD + 5beta-Cholestane-3alpha,7alpha,26-triol ⇌ H+ + NADH + 3alpha,7alpha-Dihydroxy-5beta-cholestan-26-al  (cytosol)
   Genes: MGYG000317366_1_59400_56821
   KEGG R04805; MetaNetX MNXR109129

11. 3,4-Dihydroxyphenylethyleneglycol:NAD+ oxidoreductase, EC 1.1.1.1
   NAD + 3,4-Dihydroxyphenylethyleneglycol ⇌ H+ + NADH + 3,4-Dihydroxymandelaldehyde  (cytosol)
   Genes: MGYG000317366_1_59400_56821
   KEGG R04880; MetaNetX MNXR94833

12. 3,4-Dihydroxymandelaldehyde:NAD+ oxidoreductase, EC 1.2.1.3, 1.1.1.70
   H2O + NAD + 3,4-Dihydroxymandelaldehyde ⇌ 2 H+ + NADH + Dihydroxymandelic acid  (cytosol)
   Genes: MGYG000317366_1_59400_56821
   KEGG R04882; MetaNetX MNXR109188

13. 3-Methoxy-4-hydroxyphenylglycolaldehyde:NAD+ oxidoreductase, EC 1.2.1.3, 1.1.1.70
   H2O + NAD + 3-Methoxy-4-hydroxyphenylglycolaldehyde ⇌ 2 H+ + NADH + Vanillylmandelic acid  (cytosol)
   Genes: MGYG000317366_1_59400_56821
   KEGG R04891; MetaNetX MNXR109196

14. 3-Methylbutanol:NAD(P) oxidoreductase, EC 1.1.1.1
   NAD + Isoamyl alcohol ⇌ H+ + NADH + 3-Methylbutanal  (cytosol)
   Genes: MGYG000317366_1_59400_56821
   MetaNetX MNXR95720

15. 1-hydroxymethylnaphthalene:NAD+ oxidoreductase, EC 1.1.1.1
   NAD + 1-Naphthalenemethanol ⇌ H+ + NADH + 1-Naphthaldehyde  (cytosol)
   Genes: MGYG000317366_1_59400_56821
   KEGG R06917; MetaNetX MNXR110642

16. (2-naphthyl)methanol:NAD+ oxidoreductase, EC 1.1.1.1
   NAD + (2-Naphthyl)methanol ⇌ H+ + NADH + 2-Naphthaldehyde  (cytosol)
   Genes: MGYG000317366_1_59400_56821
   KEGG R06927; MetaNetX MNXR110652

17. Trichloroethanol:NAD+ oxidoreductase, EC 1.1.1.1
   H+ + NADH + Chloral hydrate → H2O + NAD + Trichloroethanol  (cytosol)
   Genes: MGYG000317366_1_59400_56821
   KEGG R07105; MetaNetX MNXR110813

18. alcophosphamide:NAD+ oxidoreductase, EC 1.1.1.1
   H+ + NADH + Aldophosphamide ⇌ NAD + Alcophosphamide  (cytosol)
   Genes: MGYG000317366_1_59400_56821
   KEGG R08281; MetaNetX MNXR111836

19. 2-phenyl-1,3-propanediol monocarbamate:NAD+ oxidoreductase, EC 1.1.1.1
   NAD + 2-Phenyl-1,3-propanediol monocarbamate ⇌ H+ + NADH + 3-Carbamoyl-2-phenylpropionaldehyde  (cytosol)
   Genes: MGYG000317366_1_59400_56821
   KEGG R08306; MetaNetX MNXR111858

20. 4-hydroxy-5-phenyltetrahydro-1,3-oxazin-2-one:NAD+ oxidoreductase, EC 1.1.1.1
   NAD + 4-Hydroxy-5-phenyltetrahydro-1,3-oxazin-2-one ⇌ H+ + NADH + 5-Phenyl-1,3-oxazinane-2,4-dione  (cytosol)
   Genes: MGYG000317366_1_59400_56821
   KEGG R08310; MetaNetX MNXR111862

21. trans-3-Chloro-2-propene-1-ol:NAD+ oxidoreductase, EC 1.1.1.1
   NAD + trans-3-Chloro-2-propene-1-ol ⇌ H+ + NADH + 3-Chloroallyl aldehyde  (cytosol)
   Genes: MGYG000317366_1_59400_56821
   KEGG R05233; MetaNetX MNXR109409

22. cis-3-Chloro-2-propene-1-ol:NAD+ oxidoreductase, EC 1.1.1.1
   NAD + cis-3-Chloro-2-propene-1-ol ⇌ H+ + NADH + cis-3-Chloroallyl aldehyde  (cytosol)
   Genes: MGYG000317366_1_59400_56821
   KEGG R05234; MetaNetX MNXR109410

Genes: MGYG000317366_1_59400_56821, MGYG000317366_16_36252_35131